AGORA2 Streptococcus mutans NLML4: Peptide metabolism
Organism: Streptococcus mutans NLML4
18 reactions and 3 genes.

1. Hydrolysis of L-alanyl-L-aspartate, EC 3.4.11.23
   L-alanyl-L-aspartate + H2O ⇌ L-alanine + L-aspartate  (cytosol)
   Genes: (I6L88_RS01955 [WP_002264842.1] or SMU69_RS05805) or SMU69_RS06980

2. Hydrolysis of L-alanyl-L-glutamine, EC 3.4.11.23
   L-alanyl-L-glutamine + H2O ⇌ L-alanine + L-glutamine  (cytosol)
   Genes: (SMU69_RS05805 or I6L88_RS01955 [WP_002264842.1]) or SMU69_RS06980

3. Hydrolysis of L-alanyl-L-glutamate, EC 3.4.11.23
   L-alanyl-L-glutamate + H2O ⇌ L-alanine + L-glutamate  (cytosol)
   Genes: (I6L88_RS01955 [WP_002264842.1] or SMU69_RS05805) or SMU69_RS06980

4. Hydrolysis of L-alanylglycine, EC 3.4.11.23
   L-alanylglycine + H2O ⇌ L-alanine + Glycine  (cytosol)
   Genes: (SMU69_RS05805 or I6L88_RS01955 [WP_002264842.1]) or SMU69_RS06980

5. Hydrolysis of L-alanyl-L-histidine, EC 3.4.11.23
   L-alanyl-L-histidine + H2O ⇌ L-alanine + L-histidine  (cytosol)
   Genes: (SMU69_RS05805 or I6L88_RS01955 [WP_002264842.1]) or SMU69_RS06980

6. Hydrolysis of L-alanyl-L-leucine, EC 3.4.11.23
   L-alanyl-L-leucine + H2O ⇌ L-alanine + L-leucine  (cytosol)
   Genes: (SMU69_RS05805 or I6L88_RS01955 [WP_002264842.1]) or SMU69_RS06980

7. Hydrolysis of L-alanyl-L-threonine, EC 3.4.11.23
   L-alanyl-L-threonine + H2O ⇌ L-alanine + L-threonine  (cytosol)
   Genes: (SMU69_RS05805 or I6L88_RS01955 [WP_002264842.1]) or SMU69_RS06980

8. Hydrolysis of L-methionyl-L-alanine, EC 3.4.11.23
   H2O + L-methionyl-L-alanine ⇌ L-alanine + L-methionine  (cytosol)
   Genes: (I6L88_RS01955 [WP_002264842.1] or SMU69_RS05805) or SMU69_RS06980

9. Hydrolysis of Glycyl-L-methionine, EC 3.4.11.23
   Glycyl-L-methionine + H2O ⇌ Glycine + L-methionine  (cytosol)
   Genes: (SMU69_RS05805 or I6L88_RS01955 [WP_002264842.1]) or SMU69_RS06980

10. Hydrolysis of Glycyl-L-asparagine, EC 3.4.11.23
   Glycyl-L-asparagine + H2O ⇌ L-asparagine + Glycine  (cytosol)
   Genes: (SMU69_RS05805 or I6L88_RS01955 [WP_002264842.1]) or SMU69_RS06980

11. Hydrolysis of Glycyl-L-aspartate, EC 3.4.11.23
   Glycyl-L-aspartate + H2O ⇌ L-aspartate + Glycine  (cytosol)
   Genes: (I6L88_RS01955 [WP_002264842.1] or SMU69_RS05805) or SMU69_RS06980

12. Hydrolysis of Glycyl-L-glutamine, EC 3.4.11.23
   Glycyl-L-glutamine + H2O ⇌ L-glutamine + Glycine  (cytosol)
   Genes: (I6L88_RS01955 [WP_002264842.1] or SMU69_RS05805) or SMU69_RS06980

13. Hydrolysis of Glycyl-L-glutamate, EC 3.4.11.23
   Glycyl-L-glutamate + H2O ⇌ L-glutamate + Glycine  (cytosol)
   Genes: (SMU69_RS05805 or I6L88_RS01955 [WP_002264842.1]) or SMU69_RS06980

14. Hydrolysis of Glycylleucine, EC 3.4.11.2
   Glycylleucine + H2O ⇌ Glycine + L-leucine  (cytosol)
   Genes: (SMU69_RS05805 or I6L88_RS01955 [WP_002264842.1]) or SMU69_RS06980

15. Hydrolysis of Glycylphenylalanine, EC 3.4.11.2
   Glycylphenylalanine + H2O ⇌ Glycine + L-phenylalanine  (cytosol)
   Genes: (I6L88_RS01955 [WP_002264842.1] or SMU69_RS05805) or SMU69_RS06980

16. Hydrolysis of Prolylglycine, EC 3.4.13.18
   Glycylproline + H2O ⇌ Glycine + L-proline  (cytosol)
   Genes: (SMU69_RS05805 or I6L88_RS01955 [WP_002264842.1]) or SMU69_RS06980

17. Hydrolysis of Glycyl-L-tyrosine, EC 3.4.11.23
   Glycyl-L-tyrosine + H2O ⇌ Glycine + L-tyrosine  (cytosol)
   Genes: (SMU69_RS05805 or I6L88_RS01955 [WP_002264842.1]) or SMU69_RS06980

18. Gly-Cys aminopeptidase
   Gly-Cys + H2O → L-cysteine + Glycine  (cytosol)
   Genes: (I6L88_RS01955 [WP_002264842.1] or SMU69_RS05805) or SMU69_RS06980